123 (SBRG/bigg_models): Transport Inner Membrane
Organism: an organism or community that the file does not name
8 reactions and 6 genes.

reaction | equation | compartment | EC | gene rule | PMID
Tartrate facilitated transport periplasm | L-tartrate [periplasm] ⇌ L-tartrate [cytosol] | several | - | - | -
Aminoimidazole riboside facilitated transport periplasm | Aminoimidazole-riboside [periplasm] ⇌ Aminoimidazole-riboside [cytosol] | several | - | - | -
L cystine uptake via ABC system periplasm | ATP [cytosol] + H2O [cytosol] + L-Cystine [periplasm] → Phosphate [cytosol] + ADP [cytosol] + L-Cystine [cytosol] + H+ [cytosol] | several | 3.6.3.21 | - | -
Deoxy D ribose transport via proton symport periplasm | H+ [periplasm] + 2-Deoxy-D-ribose [periplasm] ⇌ 2-Deoxy-D-ribose [cytosol] + H+ [cytosol] | several | - | EC55989_4932 | -
Oxaloacetate transport via proton symport 2 H  periplasm | Oxaloacetate [periplasm] + 2 H+ [periplasm] → Oxaloacetate [cytosol] + 2 H+ [cytosol] | several | - | EC55989_3975 | -
4 hydroxyphenylacetate transport in via proton symport periplasm | H+ [periplasm] + 4-Hydroxyphenylacetate [periplasm] → 4-Hydroxyphenylacetate [cytosol] + H+ [cytosol] | several | - | EC55989_4444 | -
Cellobiose transport via PEPPyr  periplasm | Phosphoenolpyruvate [cytosol] + Cellobiose [periplasm] → Cellobiose 6 phosphate [cytosol] + Pyruvate [cytosol] | several | - | EC55989_1670 and EC55989_1671 and EC55989_1672 | -
Salicin transport via PEPPyr  periplasm | Phosphoenolpyruvate [cytosol] + Salicin [periplasm] → Salicin 6 phosphate [cytosol] + Pyruvate [cytosol] | several | - | EC55989_1670 and EC55989_1671 and EC55989_1672 | -